One subsystem of AGORA2 Enterococcus faecium VAN 476, a genome-scale metabolic model of Enterococcus faecium VAN 476, version 2.01: 12 reactions and 13 genes.

reaction | equation | compartment | EC | gene rule | PMID
N-Acetylglucosamine Kinase | N-acetyl-D-glucosamine + ATP => N-acetyl-D-glucosamine 6-phosphate(2-) + ADP + H+ | cytosol | 2.7.1.59 | - | -
N-Acetylglucosamine-6-Phosphate Deacetylase | N-acetyl-D-glucosamine 6-phosphate(2-) + H2O => Acetate + D-Glucosamine 6-phosphate | cytosol | 3.5.1.25 | WOY_RS11945 | -
Glucosamine-6-Phosphate Deaminase | D-Glucosamine 6-phosphate + H2O => D-Fructose 6-phosphate + Ammonium | cytosol | 3.5.99.6 | WOY_RS14035 | -
Glutamine-Fructose-6-Phosphate Transaminase | D-Fructose 6-phosphate + L-glutamine => D-Glucosamine 6-phosphate + L-glutamate | cytosol | 2.6.1.16 | 1169278.3.1230.peg | -
N-acetylmannosamine 6-phosphate epimerase | N-acetyl-D-mannosamine 6-phosphate(2-) <=> N-acetyl-D-glucosamine 6-phosphate(2-) | cytosol | 5.1.3.9 | WOY_RS10630 | -
UDP-N-Acetylglucosamine Diphosphorylase | N-Acetyl-D-glucosamine 1-phosphate + H+ + UTP => Diphosphate + UDP-N-acetyl-alpha-D-glucosamine(2-) | cytosol | 2.7.7.23 | 1169278.3.40_5_4.peg | -
UDP-N-acetylglucosamine 2-epimerase | UDP-N-acetyl-alpha-D-glucosamine(2-) <=> UDP-N-acetyl-D-mannosamine | cytosol | 5.1.3.14 | WOY_RS08285 | -
beta-1,4-N-acetylmannosaminyltransferase | UDP-N-acetyl-D-mannosamine + Undecaprenyl diphospho N-acetyl-glucosamine <=> N-Acetyl-beta-D-mannosaminyl-1,4-N-acetyl-D- glucosaminyldiphosphoundecaprenol + H+ + UDP | cytosol | 2.4.1.187 | - | -
UDP-N-acetyl-D-glucosamine 2-epimerase (Hydrolysis) | H2O + UDP-N-acetyl-alpha-D-glucosamine(2-) <=> N-acetyl-D-mannosamine + H+ + UDP | cytosol | 3.2.1.183, 5.1.3.14, 5.1.3.7 | WOY_RS08285 | -
N-Acetyl-D-Mannosamine Kinase | N-acetyl-D-mannosamine + ATP => N-acetyl-D-mannosamine 6-phosphate(2-) + ADP + H+ | cytosol | 2.7.1.60 | WOY_RS10280 or WOY_RS07910 | -
UDP-N-Acetylglucosamine 4-Epimerase | UDP-N-acetyl-alpha-D-glucosamine(2-) <=> UDP-N-acetyl-D-galactosamine(2-) | cytosol | 5.1.3.7 | WOY_RS08265 or WOY_RS14840 or WOY_RS09015 | -
UDP-N-acetylglucosamine 1-carboxyvinyltransferase (EC 2.5.1.7) | Phosphoenolpyruvate + UDP-N-acetyl-alpha-D-glucosamine(2-) <=> phosphate + UDP-N-acetyl-3-O-(1-carboxyvinyl)-D-glucosamine | cytosol | 2.5.1.7 | WOY_RS07890 or WOY_RS15475 | -

Subsystem: Aminosugar metabolism